One subsystem of AGORA2 Enterococcus mundtii crl1656, a genome-scale metabolic model of Enterococcus mundtii crl1656, version 2.01: 9 reactions and 9 genes.

- cellobiose + Water -> 2 D-glucose in the cytosol. 1,4-beta-D-Glucan glucohydrolase (EC 3.2.1.21), encoded by IOW_RS0101135 or IOW_RS0107680.
- Water + alpha-Methyl-D-glucoside <-> D-glucose + methanol in the cytosol. beta-glucosidase (methyl-alpha-D-glucoside) (EC 3.2.1.21), encoded by IOW_RS0107680 or IOW_RS0101135.
- Water + beta-Methylglucoside <-> D-glucose + methanol in the cytosol. beta-glucosidase (EC 3.2.1.21), encoded by IOW_RS0107680 or IOW_RS0101135.
- Maltose + hydrogenphosphate <-> beta D-Glucose 1-phosphate + D-glucose in the cytosol. Maltose phosphorylase (EC 2.4.1.8), encoded by IOW_RS0102835 and IOW_RS0102835.
- hydrogenphosphate + Trehalose <-> beta D-Glucose 1-phosphate + D-glucose in the cytosol. alpha,alpha-Trehalose:orthophosphate beta-D-glucosyltransferase (EC 2.4.1.64), encoded by IOW_RS0102835 and IOW_RS0102835.
- Water + Maltose -> 2 D-glucose in the cytosol. Alpha-Glucosidase (EC 3.2.1.20), encoded by IOW_RS0106015.
- Water + Maltose 6-phosphate -> D-Glucose 6-phosphate + D-glucose in the cytosol. maltose-6-phosphate hydrolase (EC 3.2.1.122), encoded by IOW_RS0102440 or IOW_RS0104430.
- Acetyl-CoA + Maltose <-> Acetyl-maltose + Coenzyme A in the cytosol. maltose O-acetyltransferase (EC 2.3.1.79), encoded by IOW_RS0106505.
- Water + alpha,alpha-Trehalose 6-phosphate -> D-Glucose 6-phosphate + D-glucose in the cytosol. trehalose-6-phosphate hydrolase (EC 3.2.1.93), encoded by IOW_RS0106975 or IOW_RS0108890.

Subsystem: Starch and sucrose metabolism